One subsystem of Lactobacillus coryniformis subsp. coryniformis KCTC 3167 = DSM 20001 (Tjmoutinho/Lactobacillus), a genome-scale metabolic model of Loigolactobacillus coryniformis subsp. coryniformis KCTC 3167 = DSM 20001: 11 reactions and 14 genes.
The model file names no subsystems; reactions are grouped by the subsystem or pathway that their identifiers have in BiGG, VMH, KEGG or MetaCyc, so a group may be only a fragment of its pathway.

1. ATP:L-arabinose 1-phosphotransferase, EC 2.7.1.46
   ATP + L-Arabinose ⇌ ADP + H+ + beta-L-Arabinose 1-phosphate  (cytosol)
   Genes: 913848_._7_._peg_._2427 or 913848_._7_._peg_._962

2. N-Acetyl-D-glucosamine-6-phosphate amidohydrolase, EC 3.5.1.25
   H2O + N-Acetyl-D-glucosamine 6-phosphate ⇌ Acetate + D-Glucosamine phosphate  (cytosol)
   Genes: 913848_._7_._peg_._2623

3. D-glucosamine-6-phosphate aminohydrolase (ketol isomerizing), EC 3.5.99.6
   H2O + D-Glucosamine phosphate → NH3 + D-fructose-6-phosphate  (cytosol)
   Genes: 913848_._7_._peg_._925

4. D-Glucosamine 1-phosphate 1,6-phosphomutase, EC 5.4.2.10
   D-Glucosamine1-phosphate ⇌ D-Glucosamine phosphate  (cytosol)
   Genes: 913848_._7_._peg_._1042 or 913848_._7_._peg_._2155

5. UDP-N-acetylmuramate:NADP+ oxidoreductase, EC 1.1.1.158, 1.3.1.98
   NADP + UDP-MurNAc ⇌ NADPH + H+ + UDP-N-acetylglucosamine enolpyruvate  (cytosol)
   Genes: 913848_._7_._peg_._1030

6. Phosphoenolpyruvate:UDP-N-acetyl-D-glucosamine 1-carboxyvinyl-transferase, EC 2.5.1.7
   UDP-N-acetylglucosamine + Phosphoenolpyruvate ⇌ Phosphate + UDP-N-acetylglucosamine enolpyruvate  (cytosol)
   Genes: 913848_._7_._peg_._1198 or 913848_._7_._peg_._598

7. Acetyl-CoA:D-glucosamine-1-phosphate N-acetyltransferase, EC 2.3.1.157
   Acetyl-CoA + D-Glucosamine1-phosphate → CoA + H+ + N-Acetyl-D-glucosamine1-phosphate  (cytosol)
   Genes: 913848_._7_._peg_._588 and 913848_._7_._peg_._588

8. UTP:N-acetyl-alpha-D-glucosamine-1-phosphate uridylyltransferase, EC 2.7.7.23
   UTP + N-Acetyl-D-glucosamine1-phosphate ⇌ PPi + UDP-N-acetylglucosamine  (cytosol)
   Genes: 913848_._7_._peg_._588 and 913848_._7_._peg_._588

9. UDP-N-acetyl-D-glucosamine 4-epimerase, EC 5.1.3.2, 5.1.3.7
   UDP-N-acetylglucosamine ⇌ UDP-N-acetyl-D-galactosamine  (cytosol)
   Genes: 913848_._7_._peg_._2579 or 913848_._7_._peg_._2820 or 913848_._7_._peg_._416

10. UDP-N-acetyl-D-glucosamine 2-epimerase, EC 5.1.3.14
   UDP-N-acetylglucosamine → UDP-N-acetyl-D-mannosamine  (cytosol)

11. ATP:D-galacturonate 1-phosphotransferase, EC 2.7.1.44
   ATP + D-Galacturonate ⇌ ADP + H+ + D-Galacturonate 1-phosphate  (cytosol)
   Genes: 913848_._7_._peg_._1760

Subsystem: Amino sugar and nucleotide sugar metabolism